HepG2_ecModel_batch (SysBioChalmers/EnzymeConstrained_humanModels): Transport (part 19 of 78)
Organism: an organism or community that the file does not name
16366 reactions and 2061 genes.
The model file names no subsystems; reactions are grouped by the subsystem or pathway that their identifiers have in BiGG, VMH, KEGG or MetaCyc, so a group may be only a fragment of its pathway.

reaction | equation | compartment | EC | gene rule | PMID
draw_prot_P13196 | 70.5804 prot_pool [peroxisome] => prot_P13196 [extracellular] | several | - | ALAS1 [unknown_226] | -
draw_prot_P13497 | 111.247 prot_pool [peroxisome] => prot_P13497 [extracellular] | several | - | BMP1 | -
draw_prot_P13637 | 111.747 prot_pool [peroxisome] => prot_P13637 [extracellular] | several | - | ATP1A3 [unknown_227] | -
draw_prot_P13639 | 95.3373 prot_pool [peroxisome] => prot_P13639 [extracellular] | several | - | EEF2 | -
draw_prot_P13674 | 61.0486 prot_pool [peroxisome] => prot_P13674 [extracellular] | several | - | P4HA1 [unknown_228] | -
HMR_4776No2: (No2) | pmet_HMR_4776 [cytosol] + 3.56125e-05 prot_P13674 [extracellular] => CO2 [cytosol] + succinate [cytosol] + trans-4-hydroxy-L-proline [cytosol] | several | - | - | -
HMR_4777No2: (No2) | 3.56125e-05 prot_P13674 [extracellular] + pmet_HMR_4777 [mitochondria] => CO2 [mitochondria] + succinate [mitochondria] + trans-4-hydroxy-L-proline [mitochondria] | several | - | - | -
draw_prot_P13686 | 36.5984 prot_pool [peroxisome] => prot_P13686 [extracellular] | several | - | ACP5 [unknown_229] | -
HMR_4270No1: (No1) | pmet_HMR_4270 [cytosol] + 1.15741e-06 prot_P13686 [extracellular] => NAD+ [cytosol] + Pi [cytosol] | several | - | - | -
HMR_6507No1: (No1) | 1.15741e-06 prot_P13686 [extracellular] + pmet_HMR_6507 [cytosol] => Pi [cytosol] + riboflavin [cytosol] | several | - | - | -
HMR_6506No1: (No1) | ATP [cytosol] + riboflavin [cytosol] + 0.00277778 prot_Q969G6 [extracellular] => ADP [cytosol] + FMN [cytosol] | several | - | - | -
draw_prot_P13716 | 36.2947 prot_pool [peroxisome] => prot_P13716 [extracellular] | several | - | ALAD [unknown_230] | -
HMR_4744No1: (No1) | 2 5-aminolevulinate [cytosol] + 7.83237e-05 prot_P13716 [extracellular] => 2 H2O [cytosol] + porphobilinogen [cytosol] | several | - | - | -
draw_prot_P13804 | 35.0792 prot_pool [peroxisome] => prot_P13804 [extracellular] | several | - | ETFA [unknown_231] | -
HMR_6911No2: (No2) | pmet_HMR_6911 [mitochondria] + 3.4125e-06 prot_P13804 [extracellular] => FAD [mitochondria] + ubiquinol [mitochondria] | several | - | - | -
HMR_6911_REVNo2: (reversible) (No2) | 3.4125e-06 prot_P13804 [extracellular] + pmet_HMR_6911_REV [mitochondria] => FADH2 [mitochondria] + ubiquinone [mitochondria] | several | - | - | -
draw_prot_P13807 | 83.7847 prot_pool [peroxisome] => prot_P13807 [extracellular] | several | - | GYS1 | -
HMR_5396No2: (No2) | pmet_HMR_5396 [cytosol] + 1.01626e-06 prot_P13807 [extracellular] => glycogenin G11 [cytosol] + 3 UDP [cytosol] | several | - | - | -
HMR_9727No1: (No1) | 1.01626e-06 prot_P13807 [extracellular] + pmet_HMR_9727 [cytosol] => UDP [cytosol] + glycogen [cytosol] | several | - | - | -
draw_prot_P13861 | 45.518 prot_pool [peroxisome] => prot_P13861 [extracellular] | several | - | PRKAR2A [unknown_232] | -
HMR_9577No97: (No97) | pmet_HMR_9577 [cytosol] + 2.13675e-06 prot_P13861 [extracellular] => ADP [cytosol] + phosphoprotein [cytosol] | several | - | - | -
draw_prot_P13929 | 46.9864 prot_pool [peroxisome] => prot_P13929 [extracellular] | several | - | ENO3 | -
HMR_4363No2: (No2) | pmet_HMR_4363 [cytosol] + 3.40081e-06 prot_P13929 [extracellular] => H2O [cytosol] + PEP [cytosol] | several | - | - | -
HMR_4363_REVNo2: (reversible) (No2) | 3.40081e-06 prot_P13929 [extracellular] + pmet_HMR_4363_REV [cytosol] => 2-phospho-D-glycerate [cytosol] | several | - | - | -
draw_prot_P13984 | 28.3799 prot_pool [peroxisome] => prot_P13984 [extracellular] | several | - | GTF2F2 [unknown_233] | -
HMR_6916No130: (No130) | pmet_HMR_6916 [mitochondria] + 8.16993e-06 prot_P13984 [extracellular] => ATP [mitochondria] + 4 H+ [mitochondria] + H2O [mitochondria] | several | - | - | -
draw_prot_P13995 | 37.8948 prot_pool [peroxisome] => prot_P13995 [extracellular] | several | - | MTHFD2 | -
HMR_4340No1: (No1) | pmet_HMR_4340 [mitochondria] + 2.07297e-06 prot_P13995 [extracellular] => 10-formyl-THF [mitochondria] + ADP [mitochondria] + Pi [mitochondria] | several | - | - | -
HMR_4440No1: (No1) | 2.07297e-06 prot_P13995 [extracellular] + pmet_HMR_4440 [mitochondria] => 5,10-methylene-THF [mitochondria] + NAD+ [mitochondria] | several | - | - | -
HMR_4505No1: (No1) | 2.07297e-06 prot_P13995 [extracellular] + pmet_HMR_4505 [mitochondria] => 5,10-methenyl-THF [mitochondria] + H2O [mitochondria] | several | - | - | -
HMR_4440_REVNo1: (reversible) (No1) | 2.07297e-06 prot_P13995 [extracellular] + pmet_HMR_4440_REV [mitochondria] => 5,10-methenyl-THF [mitochondria] + NADH [mitochondria] | several | - | - | -
HMR_4505_REVNo1: (reversible) (No1) | 2.07297e-06 prot_P13995 [extracellular] + pmet_HMR_4505_REV [mitochondria] => 10-formyl-THF [mitochondria] + H+ [mitochondria] | several | - | - | -
draw_prot_P14060 | 42.2511 prot_pool [peroxisome] => prot_P14060 [extracellular] | several | - | HSD3B1 | -
HMR_7930No1: (No1) | pmet_HMR_7930 [cytosol] + 0.00231481 prot_P14060 [extracellular] => H+ [cytosol] + NADH [cytosol] + progesterone [cytosol] | several | - | - | -
HMR_7976No1: (No1) | H+ [cytosol] + NADPH [cytosol] + progesterone [cytosol] + 0.00016835 prot_Q04828 [extracellular] => 20alpha-hydroxy-4-pregnen-3-one [cytosol] + NADP+ [cytosol] | several | - | - | -
HMR_7971No1: (No1) | 0.00016835 prot_P14060 [extracellular] + pmet_HMR_7971 [endoplasmic reticulum] => 5alpha-androstane-3,17-dione [endoplasmic reticulum] + H2O [endoplasmic reticulum] + NAD+ [endoplasmic reticulum] | several | - | - | -
draw_prot_P14091 | 43.3117 prot_pool [peroxisome] => prot_P14091 [extracellular] | several | - | CTSE | -
draw_prot_P14314 | 59.4248 prot_pool [peroxisome] => prot_P14314 [extracellular] | several | - | PRKCSH | -
HMR_9577No127: (No127) | pmet_HMR_9577 [cytosol] + 2.13675e-06 prot_P14314 [extracellular] => ADP [cytosol] + phosphoprotein [cytosol] | several | - | - | -
draw_prot_P14324 | 48.275 prot_pool [peroxisome] => prot_P14324 [extracellular] | several | - | FDPS | -
HMR_1532No2: (No2) | pmet_HMR_1532 [cytosol] + 0.000244279 prot_P14324 [extracellular] => dimethylallyl-PP [cytosol] + farnesyl-PP [cytosol] | several | - | - | -
HMR_1457No2: (No2) | 0.000244279 prot_P14324 [extracellular] + pmet_HMR_1457 [cytosol] => geranyl-PP [cytosol] + PPi [cytosol] | several | - | - | -
HMR_1460No2: (No2) | 0.000244279 prot_P14324 [extracellular] + pmet_HMR_1460 [cytosol] => farnesyl-PP [cytosol] + PPi [cytosol] | several | - | - | -
HMR_1532_REVNo2: (reversible) (No2) | 0.000244279 prot_P14324 [extracellular] + pmet_HMR_1532_REV [cytosol] => PPi [cytosol] + trans,trans,cis-geranyl-geranyl-pp [cytosol] | several | - | - | -
draw_prot_P14406 | 9.39588 prot_pool [peroxisome] => prot_P14406 [extracellular] | several | - | COX7A2 [unknown_234] | -
HMR_6914No3: (No3) | pmet_HMR_6914 [mitochondria] + 9.25926e-05 prot_P14406 [extracellular] => 4 ferricytochrome C [mitochondria] + 4 H+ [cytosol] + 2 H2O [mitochondria] | several | - | - | -
draw_prot_P14550 | 36.5727 prot_pool [peroxisome] => prot_P14550 [extracellular] | several | - | AKR1A1 [unknown_235] | -
HMR_3907No1: (No1) | ethanol [cytosol] + NADP+ [cytosol] + 2.08385e-07 prot_P14550 [extracellular] => acetaldehyde [cytosol] + H+ [cytosol] + NADPH [cytosol] | several | - | - | -
HMR_8341No3: (No3) | 4.2735e-05 prot_P14550 [extracellular] + pmet_HMR_8341 [cytosol] => L-arabitol [cytosol] + NADP+ [cytosol] | several | - | - | -
HMR_8497No3: (No3) | 4.2735e-05 prot_P14550 [extracellular] + pmet_HMR_8497 [cytosol] => hydroxyacetone [cytosol] + NADP+ [cytosol] | several | - | - | -
HMR_8500No3: (No3) | 4.2735e-05 prot_P14550 [extracellular] + pmet_HMR_8500 [cytosol] => NADP+ [cytosol] + propane-1,2-diol [cytosol] | several | - | - | -
HMR_8509No3: (No3) | 2.02758e-05 prot_P14550 [extracellular] + pmet_HMR_8509 [cytosol] => NADP+ [cytosol] + propane-1,2-diol [cytosol] | several | - | - | -
HMR_0453No2: (No2) | 4.2735e-05 prot_P14550 [extracellular] + pmet_HMR_0453 [cytosol] => glycerol [cytosol] + NADP+ [cytosol] | several | - | - | -
HMR_0458No2: (No2) | 0.00981547 prot_P14550 [extracellular] + pmet_HMR_0458 [mitochondria] => glyceraldehyde [mitochondria] + H+ [mitochondria] + NADPH [mitochondria] | several | - | - | -
HMR_0453_REVNo2: (reversible) (No2) | 0.00981547 prot_P14550 [extracellular] + pmet_HMR_0453_REV [cytosol] => glyceraldehyde [cytosol] + H+ [cytosol] + NADPH [cytosol] | several | - | - | -
draw_prot_P14555 | 16.0825 prot_pool [peroxisome] => prot_P14555 [extracellular] | several | - | PLA2G2A [unknown_236] | -
HMR_5254No7: (No7) | pmet_HMR_5254 [lysosome] + 1.32749e-08 prot_P14555 [extracellular] => 2-lysolecithin pool [lysosome] + fatty acid-LD-PC pool [lysosome] | several | - | - | -
HMR_0630No7: (No7) | 1.32749e-08 prot_P14555 [extracellular] + pmet_HMR_0630 [cytosol] => 2-lysolecithin pool [cytosol] + fatty acid-LD-PC pool [cytosol] | several | - | - | -
HMR_0643No7: (No7) | 1.32749e-08 prot_P14555 [extracellular] + pmet_HMR_0643 [cytosol] => 1-acyl-PE pool [cytosol] + fatty acid-LD-PE pool [cytosol] | several | - | - | -
HMR_7603No7: (No7) | 1.32749e-08 prot_P14555 [extracellular] + pmet_HMR_7603 [cytosol] => 1-(1-alkenyl)-sn-glycero-3-phosphoethanolamine [cytosol] + fatty acid-LD-TG2 pool [cytosol] | several | - | - | -
HMR_7615No7: (No7) | 1.32749e-08 prot_P14555 [extracellular] + pmet_HMR_7615 [cytosol] => 1-organyl-2-lyso-sn-glycero-3-phosphocholine [cytosol] + fatty acid-LD-TG2 pool [cytosol] | several | - | - | -
draw_prot_P14618 | 57.9364 prot_pool [peroxisome] => prot_P14618 [extracellular] | several | - | PKM [unknown_237] | -
HMR_4358No1: (No1) | pmet_HMR_4358 [cytosol] + 5.83567e-06 prot_P14618 [extracellular] => ATP [cytosol] + pyruvate [cytosol] | several | - | - | -
HMR_4193No1: (No1) | 2.35007e-07 prot_P14618 [extracellular] + pmet_HMR_4193 [cytosol] => CTP [cytosol] + pyruvate [cytosol] | several | - | - | -
HMR_4171No1: (No1) | 2.52525e-06 prot_P14618 [extracellular] + pmet_HMR_4171 [cytosol] => GTP [cytosol] + pyruvate [cytosol] | several | - | - | -
HMR_4421No1: (No1) | 2.35007e-07 prot_P14618 [extracellular] + pmet_HMR_4421 [cytosol] => dATP [cytosol] + pyruvate [cytosol] | several | - | - | -
HMR_4573No1: (No1) | 2.35007e-07 prot_P14618 [extracellular] + pmet_HMR_4573 [cytosol] => dGTP [cytosol] + pyruvate [cytosol] | several | - | - | -
HMR_4210No1: (No1) | 2.35007e-07 prot_P14618 [extracellular] + pmet_HMR_4210 [cytosol] => pyruvate [cytosol] + UTP [cytosol] | several | - | - | -
HMR_6627No1: (No1) | 2.35007e-07 prot_P14618 [extracellular] + pmet_HMR_6627 [cytosol] => dTTP [cytosol] + pyruvate [cytosol] | several | - | - | -
HMR_6627_REVNo1: (reversible) (No1) | 2.35007e-07 prot_P14618 [extracellular] + pmet_HMR_6627_REV [cytosol] => dTDP [cytosol] + PEP [cytosol] | several | - | - | -
draw_prot_P14621 | 11.1394 prot_pool [peroxisome] => prot_P14621 [extracellular] | several | - | ACYP2 [unknown_238] | -
HMR_4370No2: (No2) | pmet_HMR_4370 [cytosol] + 1.95618e-07 prot_P14621 [extracellular] => 3-phospho-D-glycerate [cytosol] + Pi [cytosol] | several | - | - | -
draw_prot_P14854 | 10.1923 prot_pool [peroxisome] => prot_P14854 [extracellular] | several | - | COX6B1 | -
HMR_6914No5: (No5) | pmet_HMR_6914 [mitochondria] + 9.25926e-05 prot_P14854 [extracellular] => 4 ferricytochrome C [mitochondria] + 4 H+ [cytosol] + 2 H2O [mitochondria] | several | - | - | -
draw_prot_P14868 | 57.1357 prot_pool [peroxisome] => prot_P14868 [extracellular] | several | - | DARS [unknown_239] | -
HMR_5134No1: (No1) | pmet_HMR_5134 [cytosol] + 4.14594e-05 prot_P14868 [extracellular] => AMP [cytosol] + L-aspartyl-tRNA(asp) [cytosol] + PPi [cytosol] | several | - | - | -
draw_prot_P14902 | 45.3259 prot_pool [peroxisome] => prot_P14902 [extracellular] | several | - | IDO1 | -
HMR_4214No1: (No1) | pmet_HMR_4214 [cytosol] + 9.57854e-05 prot_P14902 [extracellular] => L-formylkynurenine [cytosol] | several | - | - | -
HMR_4216No1: (No1) | H2O [cytosol] + L-formylkynurenine [cytosol] + 1.05219e-05 prot_Q63HM1 [extracellular] => formate [cytosol] + kynurenine [cytosol] | several | - | - | -
HMR_6716No1: (No1) | 9.57854e-05 prot_P14902 [extracellular] + pmet_HMR_6716 [cytosol] => 5-hydroxy-N-formylkynurenine [cytosol] | several | - | - | -
HMR_6717No1: (No1) | 5-hydroxy-N-formylkynurenine [cytosol] + H2O [cytosol] + 1.05219e-05 prot_Q63HM1 [extracellular] => 5-hydroxykynurenine [cytosol] + formate [cytosol] | several | - | - | -
HMR_6718No1: (No1) | 5-hydroxykynurenine [cytosol] + 0.000112007 prot_P20711 [extracellular] => 5-hydroxykynurenamine [cytosol] + CO2 [cytosol] | several | - | - | -
draw_prot_P14927 | 13.5303 prot_pool [peroxisome] => prot_P14927 [extracellular] | several | - | UQCRB | -
HMR_6918No4: (No4) | pmet_HMR_6918 [mitochondria] + 1.98413e-06 prot_P14927 [extracellular] => 2 ferrocytochrome C [mitochondria] + 4 H+ [cytosol] + ubiquinone [mitochondria] | several | - | - | -
draw_prot_P15056 | 84.4363 prot_pool [peroxisome] => prot_P15056 [extracellular] | several | - | BRAF | -
HMR_9577No187: (No187) | pmet_HMR_9577 [cytosol] + 1.73611 prot_P15056 [extracellular] => ADP [cytosol] + phosphoprotein [cytosol] | several | - | - | -
draw_prot_P15090 | 14.7187 prot_pool [peroxisome] => prot_P15090 [extracellular] | several | - | FABP4 [unknown_240] | -
HMR_0155No8: (No8) | 6.34196e-06 prot_P15090 [extracellular] + pmet_HMR_0155 [extracellular] => butyrate [cytosol] | several | - | - | -
HMR_0164No8: (No8) | 4.62963e-05 prot_P15090 [extracellular] + pmet_HMR_0164 [extracellular] => valeric acid [cytosol] | several | - | - | -
HMR_0167No8: (No8) | 4.62963e-05 prot_P15090 [extracellular] + pmet_HMR_0167 [extracellular] => hexanoic acid [cytosol] | several | - | - | -
HMR_0170No8: (No8) | 4.62963e-05 prot_P15090 [extracellular] + pmet_HMR_0170 [extracellular] => heptylic acid [cytosol] | several | - | - | -
HMR_0173No8: (No8) | 4.62963e-05 prot_P15090 [extracellular] + pmet_HMR_0173 [extracellular] => octanoic acid [cytosol] | several | - | - | -
HMR_0176No8: (No8) | 4.62963e-05 prot_P15090 [extracellular] + pmet_HMR_0176 [extracellular] => nonanoic acid [cytosol] | several | - | - | -
HMR_0179No8: (No8) | 4.62963e-05 prot_P15090 [extracellular] + pmet_HMR_0179 [extracellular] => decanoic acid [cytosol] | several | - | - | -
HMR_0183No8: (No8) | 4.62963e-05 prot_P15090 [extracellular] + pmet_HMR_0183 [extracellular] => undecylic acid [cytosol] | several | - | - | -
HMR_0187No8: (No8) | 4.62963e-05 prot_P15090 [extracellular] + pmet_HMR_0187 [extracellular] => lauric acid [cytosol] | several | - | - | -
HMR_0191No8: (No8) | 4.62963e-05 prot_P15090 [extracellular] + pmet_HMR_0191 [extracellular] => tridecylic acid [cytosol] | several | - | - | -
HMR_0195No8: (No8) | 4.62963e-05 prot_P15090 [extracellular] + pmet_HMR_0195 [extracellular] => myristic acid [cytosol] | several | - | - | -
HMR_0199No8: (No8) | 4.62963e-05 prot_P15090 [extracellular] + pmet_HMR_0199 [extracellular] => (9E)-tetradecenoic acid [cytosol] | several | - | - | -
HMR_0203No8: (No8) | 4.62963e-05 prot_P15090 [extracellular] + pmet_HMR_0203 [extracellular] => (7Z)-tetradecenoic acid [cytosol] | several | - | - | -
HMR_0208No8: (No8) | 4.62963e-05 prot_P15090 [extracellular] + pmet_HMR_0208 [extracellular] => physeteric acid [cytosol] | several | - | - | -
HMR_0212No8: (No8) | 4.62963e-05 prot_P15090 [extracellular] + pmet_HMR_0212 [extracellular] => pentadecylic acid [cytosol] | several | - | - | -
HMR_0216No8: (No8) | 0.0106838 prot_P15090 [extracellular] + pmet_HMR_0216 [extracellular] => palmitate [cytosol] | several | - | - | -
HMR_0225No8: (No8) | 4.62963e-05 prot_P15090 [extracellular] + pmet_HMR_0225 [extracellular] => palmitolate [cytosol] | several | - | - | -
HMR_0232No8: (No8) | 4.62963e-05 prot_P15090 [extracellular] + pmet_HMR_0232 [extracellular] => 7-palmitoleic acid [cytosol] | several | - | - | -
HMR_0236No8: (No8) | 4.62963e-05 prot_P15090 [extracellular] + pmet_HMR_0236 [extracellular] => margaric acid [cytosol] | several | - | - | -
HMR_0240No8: (No8) | 4.62963e-05 prot_P15090 [extracellular] + pmet_HMR_0240 [extracellular] => (10Z)-heptadecenoic acid [cytosol] | several | - | - | -
HMR_0244No8: (No8) | 4.62963e-05 prot_P15090 [extracellular] + pmet_HMR_0244 [extracellular] => 9-heptadecylenic acid [cytosol] | several | - | - | -
HMR_0248No8: (No8) | 0.00448029 prot_P15090 [extracellular] + pmet_HMR_0248 [extracellular] => stearate [cytosol] | several | - | - | -
HMR_0254No8: (No8) | 4.62963e-05 prot_P15090 [extracellular] + pmet_HMR_0254 [extracellular] => (13Z)-octadecenoic acid [cytosol] | several | - | - | -
HMR_0258No8: (No8) | 4.62963e-05 prot_P15090 [extracellular] + pmet_HMR_0258 [extracellular] => cis-vaccenic acid [cytosol] | several | - | - | -
HMR_0262No8: (No8) | 4.62963e-05 prot_P15090 [extracellular] + pmet_HMR_0262 [extracellular] => oleate [cytosol] | several | - | - | -
HMR_0266No8: (No8) | 4.62963e-05 prot_P15090 [extracellular] + pmet_HMR_0266 [extracellular] => elaidate [cytosol] | several | - | - | -
HMR_0270No8: (No8) | 4.62963e-05 prot_P15090 [extracellular] + pmet_HMR_0270 [extracellular] => (7Z)-octadecenoic acid [cytosol] | several | - | - | -
HMR_0274No8: (No8) | 4.62963e-05 prot_P15090 [extracellular] + pmet_HMR_0274 [extracellular] => (6Z,9Z)-octadecadienoic acid [cytosol] | several | - | - | -
HMR_0278No8: (No8) | 4.62963e-05 prot_P15090 [extracellular] + pmet_HMR_0278 [extracellular] => nonadecylic acid [cytosol] | several | - | - | -
HMR_0282No8: (No8) | 4.62963e-05 prot_P15090 [extracellular] + pmet_HMR_0282 [extracellular] => eicosanoate [cytosol] | several | - | - | -
HMR_0288No8: (No8) | 4.62963e-05 prot_P15090 [extracellular] + pmet_HMR_0288 [extracellular] => (13Z)-eicosenoic acid [cytosol] | several | - | - | -
HMR_0292No8: (No8) | 4.62963e-05 prot_P15090 [extracellular] + pmet_HMR_0292 [extracellular] => cis-gondoic acid [cytosol] | several | - | - | -
HMR_0296No8: (No8) | 4.62963e-05 prot_P15090 [extracellular] + pmet_HMR_0296 [extracellular] => 9-eicosenoic acid [cytosol] | several | - | - | -
HMR_0300No8: (No8) | 4.62963e-05 prot_P15090 [extracellular] + pmet_HMR_0300 [extracellular] => 8,11-eicosadienoic acid [cytosol] | several | - | - | -
HMR_0304No8: (No8) | 4.62963e-05 prot_P15090 [extracellular] + pmet_HMR_0304 [extracellular] => mead acid [cytosol] | several | - | - | -
HMR_0308No8: (No8) | 4.62963e-05 prot_P15090 [extracellular] + pmet_HMR_0308 [extracellular] => henicosanoic acid [cytosol] | several | - | - | -
HMR_0312No8: (No8) | 4.62963e-05 prot_P15090 [extracellular] + pmet_HMR_0312 [extracellular] => behenic acid [cytosol] | several | - | - | -
HMR_0318No8: (No8) | 4.62963e-05 prot_P15090 [extracellular] + pmet_HMR_0318 [extracellular] => cis-erucic acid [cytosol] | several | - | - | -
HMR_0322No8: (No8) | 4.62963e-05 prot_P15090 [extracellular] + pmet_HMR_0322 [extracellular] => cis-cetoleic acid [cytosol] | several | - | - | -
HMR_0326No8: (No8) | 4.62963e-05 prot_P15090 [extracellular] + pmet_HMR_0326 [extracellular] => tricosanoic acid [cytosol] | several | - | - | -
HMR_0330No8: (No8) | 4.62963e-05 prot_P15090 [extracellular] + pmet_HMR_0330 [extracellular] => lignocerate [cytosol] | several | - | - | -
HMR_0336No8: (No8) | 4.62963e-05 prot_P15090 [extracellular] + pmet_HMR_0336 [extracellular] => nervonic acid [cytosol] | several | - | - | -
HMR_0340No8: (No8) | 4.62963e-05 prot_P15090 [extracellular] + pmet_HMR_0340 [extracellular] => cerotic acid [cytosol] | several | - | - | -
HMR_0344No8: (No8) | 4.62963e-05 prot_P15090 [extracellular] + pmet_HMR_0344 [extracellular] => ximenic acid [cytosol] | several | - | - | -
HMR_0348No8: (No8) | 4.62963e-05 prot_P15090 [extracellular] + pmet_HMR_0348 [extracellular] => linolenate [cytosol] | several | - | - | -
HMR_0352No8: (No8) | 4.62963e-05 prot_P15090 [extracellular] + pmet_HMR_0352 [extracellular] => stearidonic acid [cytosol] | several | - | - | -
HMR_0356No8: (No8) | 4.62963e-05 prot_P15090 [extracellular] + pmet_HMR_0356 [extracellular] => omega-3-arachidonic acid [cytosol] | several | - | - | -
HMR_0360No8: (No8) | 4.62963e-05 prot_P15090 [extracellular] + pmet_HMR_0360 [extracellular] => EPA [cytosol] | several | - | - | -
HMR_0364No8: (No8) | 4.62963e-05 prot_P15090 [extracellular] + pmet_HMR_0364 [extracellular] => DPA [cytosol] | several | - | - | -
HMR_0368No8: (No8) | 4.62963e-05 prot_P15090 [extracellular] + pmet_HMR_0368 [extracellular] => (9Z,12Z,15Z,18Z,21Z)-TPA [cytosol] | several | - | - | -
draw_prot_P15104 | 42.064 prot_pool [peroxisome] => prot_P15104 [extracellular] | several | - | GLUL [unknown_241] | -
draw_prot_P15121 | 35.853 prot_pool [peroxisome] => prot_P15121 [extracellular] | several | - | AKR1B1 [unknown_242] | -
HMR_4316No1: (No1) | pmet_HMR_4316 [cytosol] + 1.9425e-06 prot_P15121 [extracellular] => glucose [cytosol] + H+ [cytosol] + NADPH [cytosol] | several | - | - | -
HMR_4592No1: (No1) | 0.000163399 prot_P15121 [extracellular] + pmet_HMR_4592 [cytosol] => NADP+ [cytosol] + xylitol [cytosol] | several | - | - | -
HMR_8341No2: (No2) | 1.9425e-06 prot_P15121 [extracellular] + pmet_HMR_8341 [cytosol] => L-arabitol [cytosol] + NADP+ [cytosol] | several | - | - | -
HMR_3854No1: (No1) | 0.000645995 prot_P15121 [extracellular] + pmet_HMR_3854 [cytosol] => lactaldehyde [cytosol] + NAD+ [cytosol] | several | - | - | -
HMR_3855No1: (No1) | 1.9425e-06 prot_P15121 [extracellular] + pmet_HMR_3855 [cytosol] => NADP+ [cytosol] + propane-1,2-diol [cytosol] | several | - | - | -
HMR_8497No2: (No2) | 0.000645995 prot_P15121 [extracellular] + pmet_HMR_8497 [cytosol] => hydroxyacetone [cytosol] + NADP+ [cytosol] | several | - | - | -
HMR_8500No2: (No2) | 1.9425e-06 prot_P15121 [extracellular] + pmet_HMR_8500 [cytosol] => NADP+ [cytosol] + propane-1,2-diol [cytosol] | several | - | - | -
HMR_8509No2: (No2) | 1.9425e-06 prot_P15121 [extracellular] + pmet_HMR_8509 [cytosol] => NADP+ [cytosol] + propane-1,2-diol [cytosol] | several | - | - | -
HMR_0453No1: (No1) | 1.9425e-06 prot_P15121 [extracellular] + pmet_HMR_0453 [cytosol] => glycerol [cytosol] + NADP+ [cytosol] | several | - | - | -
HMR_0458No1: (No1) | 1.9425e-06 prot_P15121 [extracellular] + pmet_HMR_0458 [mitochondria] => glyceraldehyde [mitochondria] + H+ [mitochondria] + NADPH [mitochondria] | several | - | - | -
HMR_4316_REVNo1: (reversible) (No1) | 1.9425e-06 prot_P15121 [extracellular] + pmet_HMR_4316_REV [cytosol] => D-glucitol [cytosol] + NADP+ [cytosol] | several | - | - | -
HMR_4592_REVNo1: (reversible) (No1) | 1.9425e-06 prot_P15121 [extracellular] + pmet_HMR_4592_REV [cytosol] => D-xylose [cytosol] + H+ [cytosol] + NADPH [cytosol] | several | - | - | -
HMR_0453_REVNo1: (reversible) (No1) | 1.9425e-06 prot_P15121 [extracellular] + pmet_HMR_0453_REV [cytosol] => glyceraldehyde [cytosol] + H+ [cytosol] + NADPH [cytosol] | several | - | - | -
draw_prot_P15144 | 109.538 prot_pool [peroxisome] => prot_P15144 [extracellular] | several | - | ANPEP [unknown_243] | -
HMR_4328No3: (No3) | pmet_HMR_4328 [cytosol] + 9.16758e-07 prot_P15144 [extracellular] => cysteine [cytosol] + glycine [cytosol] | several | - | - | -
draw_prot_P15289 | 53.5879 prot_pool [peroxisome] => prot_P15289 [extracellular] | several | - | ARSA [unknown_244] | -
HMR_8209No1: (No1) | H2O [lysosome] + sulfatide galactocerebroside [lysosome] + 1.15741e-06 prot_P15289 [extracellular] => D-galactosyl-N-acylsphingosine [lysosome] + sulfate [lysosome] | several | - | - | -
HMR_0792No1: (No1) | D-galactosyl-N-acylsphingosine [lysosome] + PAPS [lysosome] + 0.000257202 prot_Q99999 [extracellular] => PAP [lysosome] + sulfatide [lysosome] | several | - | - | -
HMR_0790No2: (No2) | 1.15741e-06 prot_P15289 [extracellular] + pmet_HMR_0790 [lysosome] => D-galactosyl-N-acylsphingosine [lysosome] + sulfate [lysosome] | several | - | - | -
draw_prot_P15291 | 43.92 prot_pool [peroxisome] => prot_P15291 [extracellular] | several | - | B4GALT1 | -
HMR_7674No1: (No1) | pmet_HMR_7674 [Golgi apparatus] + 5.46162e-08 prot_P15291 [extracellular] => lactose [Golgi apparatus] + UDP [Golgi apparatus] | several | - | - | -
HMR_7333No1: (No1) | 1.09232e-07 prot_P15291 [extracellular] + pmet_HMR_7333 [Golgi apparatus] => l2fn2m2masn [Golgi apparatus] + 2 UDP [Golgi apparatus] | several | - | - | -
HMR_0765No6: (No6) | 5.46162e-08 prot_P15291 [extracellular] + pmet_HMR_0765 [endoplasmic reticulum] => LacCer pool [endoplasmic reticulum] + UDP [endoplasmic reticulum] | several | - | - | -
HMR_0875No1: (No1) | 5.46162e-08 prot_P15291 [extracellular] + pmet_HMR_0875 [cytosol] => paragloboside [cytosol] + UDP [cytosol] | several | - | - | -
HMR_0890No1: (No1) | 5.46162e-08 prot_P15291 [extracellular] + pmet_HMR_0890 [cytosol] => nLc6Cer [cytosol] + UDP [cytosol] | several | - | - | -
HMR_0924No6: (No6) | 5.46162e-08 prot_P15291 [extracellular] + pmet_HMR_0924 [cytosol] => digalactosylceramide [cytosol] + UDP [cytosol] | several | - | - | -
HMR_0925No6: (No6) | 5.46162e-08 prot_P15291 [extracellular] + pmet_HMR_0925 [Golgi apparatus] => digalactosylceramide [Golgi apparatus] + UDP [Golgi apparatus] | several | - | - | -
HMR_0926No6: (No6) | 5.46162e-08 prot_P15291 [extracellular] + pmet_HMR_0926 [cytosol] => LacCer pool [cytosol] + UDP [cytosol] | several | - | - | -
HMR_7337No1: (No1) | 5.46162e-08 prot_P15291 [extracellular] + pmet_HMR_7337 [Golgi apparatus] => keratan sulfate I biosynthesis, precursor 3 [Golgi apparatus] + UDP [Golgi apparatus] | several | - | - | -
HMR_7340No1: (No1) | 5.46162e-08 prot_P15291 [extracellular] + pmet_HMR_7340 [Golgi apparatus] => keratan sulfate I biosynthesis, precursor 6 [Golgi apparatus] + UDP [Golgi apparatus] | several | - | - | -
HMR_7343No1: (No1) | 5.46162e-08 prot_P15291 [extracellular] + pmet_HMR_7343 [Golgi apparatus] => keratan sulfate I biosynthesis, precursor 9 [Golgi apparatus] + UDP [Golgi apparatus] | several | - | - | -
HMR_7346No1: (No1) | 5.46162e-08 prot_P15291 [extracellular] + pmet_HMR_7346 [Golgi apparatus] => keratan sulfate I biosynthesis, precursor 12 [Golgi apparatus] + UDP [Golgi apparatus] | several | - | - | -
HMR_7349No1: (No1) | 5.46162e-08 prot_P15291 [extracellular] + pmet_HMR_7349 [Golgi apparatus] => keratan sulfate I biosynthesis, precursor 15 [Golgi apparatus] + UDP [Golgi apparatus] | several | - | - | -
HMR_7352No1: (No1) | 5.46162e-08 prot_P15291 [extracellular] + pmet_HMR_7352 [Golgi apparatus] => keratan sulfate I biosynthesis, precursor 18 [Golgi apparatus] + UDP [Golgi apparatus] | several | - | - | -
HMR_7355No1: (No1) | 5.46162e-08 prot_P15291 [extracellular] + pmet_HMR_7355 [Golgi apparatus] => keratan sulfate I biosynthesis, precursor 21 [Golgi apparatus] + UDP [Golgi apparatus] | several | - | - | -
HMR_7358No1: (No1) | 5.46162e-08 prot_P15291 [extracellular] + pmet_HMR_7358 [Golgi apparatus] => keratan sulfate I biosynthesis, precursor 24 [Golgi apparatus] + UDP [Golgi apparatus] | several | - | - | -
HMR_7361No1: (No1) | 5.46162e-08 prot_P15291 [extracellular] + pmet_HMR_7361 [Golgi apparatus] => keratan sulfate I biosynthesis, precursor 27 [Golgi apparatus] + UDP [Golgi apparatus] | several | - | - | -
HMR_7364No1: (No1) | 5.46162e-08 prot_P15291 [extracellular] + pmet_HMR_7364 [Golgi apparatus] => keratan sulfate I biosynthesis, precursor 30 [Golgi apparatus] + UDP [Golgi apparatus] | several | - | - | -
HMR_7367No1: (No1) | 5.46162e-08 prot_P15291 [extracellular] + pmet_HMR_7367 [Golgi apparatus] => keratan sulfate I biosynthesis, precursor 33 [Golgi apparatus] + UDP [Golgi apparatus] | several | - | - | -
HMR_7370No1: (No1) | 5.46162e-08 prot_P15291 [extracellular] + pmet_HMR_7370 [Golgi apparatus] => keratan sulfate I biosynthesis, precursor 36 [Golgi apparatus] + UDP [Golgi apparatus] | several | - | - | -
HMR_7443No1: (No1) | 5.46162e-08 prot_P15291 [extracellular] + pmet_HMR_7443 [Golgi apparatus] => keratan sulfate II biosynthesis, precursor 2 [Golgi apparatus] + UDP [Golgi apparatus] | several | - | - | -
HMR_7445No1: (No1) | 5.46162e-08 prot_P15291 [extracellular] + pmet_HMR_7445 [Golgi apparatus] => keratan sulfate II biosynthesis, precursor 4 [Golgi apparatus] + UDP [Golgi apparatus] | several | - | - | -
HMR_7448No1: (No1) | 5.46162e-08 prot_P15291 [extracellular] + pmet_HMR_7448 [Golgi apparatus] => keratan sulfate II biosynthesis, precursor 7 [Golgi apparatus] + UDP [Golgi apparatus] | several | - | - | -
HMR_7451No1: (No1) | 5.46162e-08 prot_P15291 [extracellular] + pmet_HMR_7451 [Golgi apparatus] => keratan sulfate II biosynthesis, precursor 10 [Golgi apparatus] + UDP [Golgi apparatus] | several | - | - | -
HMR_7471No1: (No1) | 1.09232e-07 prot_P15291 [extracellular] + pmet_HMR_7471 [Golgi apparatus] => keratan sulfate II (core 4-linked), biosynthesis, precursor 1 [Golgi apparatus] + 2 UDP [Golgi apparatus] | several | - | - | -
HMR_7474No1: (No1) | 5.46162e-08 prot_P15291 [extracellular] + pmet_HMR_7474 [Golgi apparatus] => keratan sulfate II (core 4-linked), biosynthesis, precursor 4 [Golgi apparatus] + UDP [Golgi apparatus] | several | - | - | -
HMR_7477No1: (No1) | 5.46162e-08 prot_P15291 [extracellular] + pmet_HMR_7477 [Golgi apparatus] => keratan sulfate II (core 4-linked), biosynthesis, precursor 7 [Golgi apparatus] + UDP [Golgi apparatus] | several | - | - | -
HMR_7480No1: (No1) | 5.46162e-08 prot_P15291 [extracellular] + pmet_HMR_7480 [Golgi apparatus] => keratan sulfate II (core 4-linked), biosynthesis, precursor 10 [Golgi apparatus] + UDP [Golgi apparatus] | several | - | - | -
draw_prot_P15531 | 17.1485 prot_pool [peroxisome] => prot_P15531 [extracellular] | several | - | NME1 | -
HMR_4016No5: (No5) | pmet_HMR_4016 [cytosol] + 5.62303e-06 prot_P15531 [extracellular] => ATP [cytosol] + GDP [cytosol] | several | - | - | -
HMR_4018No5: (No5) | 5.62303e-06 prot_P15531 [extracellular] + pmet_HMR_4018 [mitochondria] => ATP [mitochondria] + GDP [mitochondria] | several | - | - | -
HMR_4044No5: (No5) | 1.98413e-07 prot_P15531 [extracellular] + pmet_HMR_4044 [cytosol] => ATP [cytosol] + dADP [cytosol] | several | - | - | -
HMR_4291No5: (No5) | 1.98413e-07 prot_P15531 [extracellular] + pmet_HMR_4291 [cytosol] => ATP [cytosol] + IDP [cytosol] | several | - | - | -
HMR_4420No5: (No5) | 1.98413e-07 prot_P15531 [extracellular] + pmet_HMR_4420 [mitochondria] => ATP [mitochondria] + dADP [mitochondria] | several | - | - | -
HMR_4570No5: (No5) | 1.98413e-07 prot_P15531 [extracellular] + pmet_HMR_4570 [cytosol] => ATP [cytosol] + dGDP [cytosol] | several | - | - | -
HMR_4572No5: (No5) | 1.98413e-07 prot_P15531 [extracellular] + pmet_HMR_4572 [mitochondria] => ATP [mitochondria] + dGDP [mitochondria] | several | - | - | -
HMR_4006No5: (No5) | 1.98413e-07 prot_P15531 [extracellular] + pmet_HMR_4006 [cytosol] => ATP [cytosol] + UDP [cytosol] | several | - | - | -
HMR_4028No5: (No5) | 1.213e-06 prot_P15531 [extracellular] + pmet_HMR_4028 [cytosol] => ATP [cytosol] + CDP [cytosol] | several | - | - | -
HMR_4030No5: (No5) | 1.213e-06 prot_P15531 [extracellular] + pmet_HMR_4030 [mitochondria] => ATP [mitochondria] + CDP [mitochondria] | several | - | - | -
HMR_4670No5: (No5) | 1.98413e-07 prot_P15531 [extracellular] + pmet_HMR_4670 [cytosol] => ATP [cytosol] + dCDP [cytosol] | several | - | - | -
HMR_4673No5: (No5) | 1.98413e-07 prot_P15531 [extracellular] + pmet_HMR_4673 [cytosol] => ATP [cytosol] + dUDP [cytosol] | several | - | - | -
HMR_4675No5: (No5) | 1.05219e-06 prot_P15531 [extracellular] + pmet_HMR_4675 [mitochondria] => ADP [mitochondria] + dUTP [mitochondria] | several | - | - | -
HMR_6614No5: (No5) | 1.98413e-07 prot_P15531 [extracellular] + pmet_HMR_6614 [cytosol] => dATP [cytosol] + dTDP [cytosol] | several | - | - | -
HMR_6615No5: (No5) | 1.98413e-07 prot_P15531 [extracellular] + pmet_HMR_6615 [mitochondria] => dATP [mitochondria] + dTDP [mitochondria] | several | - | - | -
HMR_6616No5: (No5) | 1.98413e-07 prot_P15531 [extracellular] + pmet_HMR_6616 [nucleus] => dATP [nucleus] + dTDP [nucleus] | several | - | - | -
HMR_4635No5: (No5) | 1.98413e-07 prot_P15531 [extracellular] + pmet_HMR_4635 [cytosol] => ATP [cytosol] + dTDP [cytosol] | several | - | - | -
HMR_7878No5: (No5) | 1.98413e-07 prot_P15531 [extracellular] + pmet_HMR_7878 [cytosol] => ATP [cytosol] + dIDP [cytosol] | several | - | - | -
HMR_7881No1: (No1) | ADP [nucleus] + dITP [nucleus] + 1.98413e-07 prot_P15531 [extracellular] => ATP [nucleus] + dIDP [nucleus] | several | - | - | -
HMR_7881_REVNo1: (reversible) (No1) | ATP [nucleus] + dIDP [nucleus] + 1.05219e-06 prot_P15531 [extracellular] => ADP [nucleus] + dITP [nucleus] | several | - | - | -
HMR_7882No1: (No1) | ADP [nucleus] + GTP [nucleus] + 5.62303e-06 prot_P15531 [extracellular] => ATP [nucleus] + GDP [nucleus] | several | - | - | -
HMR_7893No1: (No1) | ADP [nucleus] + ITP [nucleus] + 1.98413e-07 prot_P15531 [extracellular] => ATP [nucleus] + IDP [nucleus] | several | - | - | -
HMR_7893_REVNo1: (reversible) (No1) | ATP [nucleus] + IDP [nucleus] + 1.05219e-06 prot_P15531 [extracellular] => ADP [nucleus] + ITP [nucleus] | several | - | - | -
HMR_4016_REVNo5: (reversible) (No5) | 1.05219e-06 prot_P15531 [extracellular] + pmet_HMR_4016_REV [cytosol] => ADP [cytosol] + GTP [cytosol] | several | - | - | -
HMR_4018_REVNo5: (reversible) (No5) | 1.05219e-06 prot_P15531 [extracellular] + pmet_HMR_4018_REV [mitochondria] => ADP [mitochondria] + GTP [mitochondria] | several | - | - | -
HMR_4044_REVNo5: (reversible) (No5) | 1.05219e-06 prot_P15531 [extracellular] + pmet_HMR_4044_REV [cytosol] => ADP [cytosol] + dATP [cytosol] | several | - | - | -
HMR_4291_REVNo5: (reversible) (No5) | 1.05219e-06 prot_P15531 [extracellular] + pmet_HMR_4291_REV [cytosol] => ADP [cytosol] + ITP [cytosol] | several | - | - | -
HMR_4570_REVNo5: (reversible) (No5) | 1.05219e-06 prot_P15531 [extracellular] + pmet_HMR_4570_REV [cytosol] => ADP [cytosol] + dGTP [cytosol] | several | - | - | -
HMR_4006_REVNo5: (reversible) (No5) | 1.05219e-06 prot_P15531 [extracellular] + pmet_HMR_4006_REV [cytosol] => ADP [cytosol] + UTP [cytosol] | several | - | - | -
HMR_4028_REVNo5: (reversible) (No5) | 1.05219e-06 prot_P15531 [extracellular] + pmet_HMR_4028_REV [cytosol] => ADP [cytosol] + CTP [cytosol] | several | - | - | -
HMR_4030_REVNo5: (reversible) (No5) | 1.05219e-06 prot_P15531 [extracellular] + pmet_HMR_4030_REV [mitochondria] => ADP [mitochondria] + CTP [mitochondria] | several | - | - | -
HMR_4670_REVNo5: (reversible) (No5) | 1.05219e-06 prot_P15531 [extracellular] + pmet_HMR_4670_REV [cytosol] => ADP [cytosol] + dCTP [cytosol] | several | - | - | -
HMR_4673_REVNo5: (reversible) (No5) | 1.05219e-06 prot_P15531 [extracellular] + pmet_HMR_4673_REV [cytosol] => ADP [cytosol] + dUTP [cytosol] | several | - | - | -
HMR_6614_REVNo5: (reversible) (No5) | 2.08855e-05 prot_P15531 [extracellular] + pmet_HMR_6614_REV [cytosol] => dADP [cytosol] + dTTP [cytosol] | several | - | - | -
HMR_6615_REVNo5: (reversible) (No5) | 2.08855e-05 prot_P15531 [extracellular] + pmet_HMR_6615_REV [mitochondria] => dADP [mitochondria] + dTTP [mitochondria] | several | - | - | -
HMR_6616_REVNo5: (reversible) (No5) | 2.08855e-05 prot_P15531 [extracellular] + pmet_HMR_6616_REV [nucleus] => dADP [nucleus] + dTTP [nucleus] | several | - | - | -
HMR_4635_REVNo5: (reversible) (No5) | 2.08855e-05 prot_P15531 [extracellular] + pmet_HMR_4635_REV [cytosol] => ADP [cytosol] + dTTP [cytosol] | several | - | - | -
HMR_7878_REVNo5: (reversible) (No5) | 1.05219e-06 prot_P15531 [extracellular] + pmet_HMR_7878_REV [cytosol] => ADP [cytosol] + dITP [cytosol] | several | - | - | -
HMR_7882_REVNo1: (reversible) (No1) | ATP [nucleus] + GDP [nucleus] + 1.05219e-06 prot_P15531 [extracellular] => ADP [nucleus] + GTP [nucleus] | several | - | - | -
HMR_7884_REVNo1: (reversible) (No1) | ATP [nucleus] + UDP [nucleus] + 1.05219e-06 prot_P15531 [extracellular] => ADP [nucleus] + UTP [nucleus] | several | - | - | -
draw_prot_P15559 | 30.8673 prot_pool [peroxisome] => prot_P15559 [extracellular] | several | - | NQO1 | -
HMR_7161No34: (No34) | pmet_HMR_7161 [cytosol] + 4.62963e-07 prot_P15559 [extracellular] => PPi [cytosol] + RNA [cytosol] | several | - | - | -
draw_prot_P15586 | 62.0815 prot_pool [peroxisome] => prot_P15586 [extracellular] | several | - | GNS [unknown_245] | -
HMR_7226No1: (No1) | H2O [lysosome] + heparan sulfate, free chain [lysosome] + 0.000180766 prot_P15586 [extracellular] => heparan sulfate, degradation product 1 [lysosome] + sulfate [lysosome] | several | - | - | -
HMR_7227No1: (No1) | H2O [lysosome] + heparan sulfate, degradation product 1 [lysosome] + 7.01459e-10 prot_P51688 [extracellular] => heparan sulfate, degradation product 2 [lysosome] + sulfate [lysosome] | several | - | - | -
HMR_7237No1: (No1) | H2O [lysosome] + heparan sulfate, degradation product 11 [lysosome] + 0.000180766 prot_P15586 [extracellular] => heparan sulfate, degradation product 12 [lysosome] + sulfate [lysosome] | several | - | - | -
HMR_7238No1: (No1) | H2O [lysosome] + heparan sulfate, degradation product 12 [lysosome] + 7.01459e-10 prot_P51688 [extracellular] => heparan sulfate, degradation product 13 [lysosome] + sulfate [lysosome] | several | - | - | -
draw_prot_P15735 | 46.4419 prot_pool [peroxisome] => prot_P15735 [extracellular] | several | - | PHKG2 | -
HMR_9488No4: (No4) | pmet_HMR_9488 [cytosol] + 1.14548e-05 prot_P15735 [extracellular] => [phosphorylase A] [cytosol] + 4 ADP [cytosol] | several | - | - | -
draw_prot_P15848 | 59.6868 prot_pool [peroxisome] => prot_P15848 [extracellular] | several | - | ARSB [unknown_246] | -
HMR_7502No1: (No1) | chondroitin sulfate A (GalNAc4S-GlcA), free chain [lysosome] + H2O [lysosome] + 3.07992e-06 prot_P15848 [extracellular] => chondroitin sulfate A (GalNAc4S-GlcA), degradation product 1 [lysosome] + sulfate [lysosome] | several | - | - | -
HMR_7514No1: (No1) | chondroitin sulfate B - dermatan sulfate (IdoA2S-GalNAc4S), free chain [lysosome] + H2O [lysosome] + 3.07992e-06 prot_P15848 [extracellular] => chondroitin sulfate B - dermatan sulfate (IdoA2S-GalNAc4S), degradation product 1 [lysosome] + sulfate [lysosome] | several | - | - | -